Galactose metabolism in Cutibacterium acnes HL005PA4
Subsystem of AGORA2 Cutibacterium acnes HL005PA4, a genome-scale metabolic model of Cutibacterium acnes HL005PA4, version 2.01. It holds 8 reactions and 15 genes.

- 2-Dehydro-3-deoxy-D-galactonate 6-phosphate <=> Glyceraldehyde 3-phosphate + Pyruvate in the cytosol. 2-dehydro-3-deoxy-6-phosphogalactonate aldolase (EC 4.1.2.21), encoded by WP_002517487.1 or HMPREF9597_RS07580.
- 3-Ketolactose + Water <=> 3-Keto-beta-D-galactose + beta D-glucose in the cytosol. 3-Ketolactose galactohydrolase, encoded by HMPREF9597_RS00180 or WP_002525147.1 or WP_002525148.1 or HMPREF9597_RS00725 or HMPREF9597_RS00175.
- Water + Lactose => D-Galactose + D-glucose in the cytosol. b-galactosidase (EC 3.2.1.23), encoded by (HMPREF9597_RS00180 or WP_002525147.1 or HMPREF9597_RS00725 or WP_002525148.1 or HMPREF9597_RS00175) or (HMPREF9597_RS00725 or WP_002525148.1 or HMPREF9597_RS00175 or WP_002525147.1 or HMPREF9597_RS00180).
- ATP + D-Galactose => ADP + D-galactopyranose 1-phosphate + proton in the cytosol. Galactokinase (EC 2.7.1.6), encoded by HMPREF9597_RS09195 or WP_002515823.1 or HMPREF9597_RS10940 or WP_002524531.1.
- D-galactopyranose 1-phosphate + UDPglucose <=> D-Glucose 1-phosphate + UDP-D-galactose(2-) in the cytosol. UDPglucose-Hexose-1-Phosphate Uridylyltransferase (EC 2.7.7.12), no gene assigned.
- D-Glucose 1-phosphate + proton + UTP <=> Diphosphate + UDPglucose in the cytosol. UTP-Glucose-1-Phosphate Uridylyltransferase (EC 2.7.7.9), encoded by WP_002516708.1 or HMPREF9597_RS06585.
- UDPglucose <=> UDP-D-galactose(2-) in the cytosol. UDPglucose 4-Epimerase (EC 5.1.3.2), encoded by HMPREF9597_RS08560.
- 1,4-Lactone + Water <=> 4-Hydroxyacid + proton in the cytosol. 1,4-Lactone hydroxyacylhydrolase, encoded by WP_002524074.1.

Genes: WP_002517487.1, HMPREF9597_RS07580, HMPREF9597_RS09195, WP_002515823.1, HMPREF9597_RS10940, WP_002524531.1, WP_002516708.1, HMPREF9597_RS06585, HMPREF9597_RS00180, WP_002525147.1, WP_002525148.1, HMPREF9597_RS00725, HMPREF9597_RS00175, WP_002524074.1, HMPREF9597_RS08560